One subsystem of model_modified (SysBioChalmers/EnzymeConstrained_humanModels), a genome-scale metabolic model of Homo sapiens: 131 reactions and 37 genes.

- HCO3- [cytosol] + 2-hydroxy-atorvastatin-acid / ortho-hydroxy-atorvastatin acid [extracellular] <=> HCO3- [extracellular] + 2-hydroxy-atorvastatin-acid / ortho-hydroxy-atorvastatin acid [cytosol]. uptake of 2-hydroxy-atorvastatin-acid into hepatocytes, encoded by SLCO1B1 or SLCO2B1. PMID 21942630.
- HCO3- [cytosol] + 2-hydroxy-atorvastatin-lactone / ortho-hydroxy-atorvastatin lactone [extracellular] <=> HCO3- [extracellular] + 2-hydroxy-atorvastatin-lactone / ortho-hydroxy-atorvastatin lactone [cytosol]. uptake of 2-hydroxy-atorvastatin-lactone into hepatocytes, encoded by SLCO1B1 or SLCO2B1. PMID 21942630.
- HCO3- [cytosol] + 3'-alpha,5'beta-dihydroxy-pravastatin / 3'-alpha5'beta6'beta-trihydroxy pravastatin [extracellular] <=> HCO3- [extracellular] + 3'-alpha,5'beta-dihydroxy-pravastatin / 3'-alpha5'beta6'beta-trihydroxy pravastatin [cytosol]. uptake of 3-alpha-5-beta-dihydroxy pravastatin by hepatocytes, encoded by SLCO1B1 or SLCO2B1. PMID 17177112.
- HCO3- [cytosol] + 3'-S-hydroxy-pravastatin [extracellular] <=> HCO3- [extracellular] + 3'-S-hydroxy-pravastatin [cytosol]. uptake of 3-hydroxy pravastatin by hepatocytes, encoded by SLCO1B1 or SLCO2B1. PMID 17177112.
- ATP + CoA + 3'-S-hydroxy-pravastatin => AMP + PPi + 3'-S-hydroxy-pravastatin-CoA in the cytosol. 3HPVSCOAhc, no gene assigned.
- 3'-S-hydroxy-pravastatin-CoA [mitochondria] <=> 3'-S-hydroxy-pravastatin-CoA [cytosol]. 3HPVSCOAitm, no gene assigned.
- 3'-S-hydroxy-pravastatin-CoA [cytosol] <=> 3'-S-hydroxy-pravastatin-CoA [peroxisome]. 3HPVSCOAitx, no gene assigned.
- 2 CoA + 2 H2O + 2 NAD+ + O2 + 3'-S-hydroxy-pravastatin-CoA => 2 acetyl-CoA + 2 H+ + 2 H2O2 + 2 NADH + 3'-S-hydroxy-pravastatin-tetranor-CoA in the peroxisome. beta oxidation of 3-S-hydroxy-pravastatin-CoA to tetranor-CoA in hepatocytes, peroxisomes (EC 1.3.3.6, 4.2.1.17, 1.1.1.35, 2.3.1.16), encoded by ACAA1 or EHHADH or HSD17B4 or ACOX1. PMID 1680649.
- HCO3- [cytosol] + 3-alpha-iso-pravastatin [extracellular] <=> HCO3- [extracellular] + 3-alpha-iso-pravastatin [cytosol]. uptake of 3-alpha-iso-pravastatin by hepatocytes, encoded by SLCO1B1 or SLCO2B1. PMID 17177112.
- HCO3- [cytosol] + 4-hydroxy-atorvastatin-acid / para-hydroxy-atorvastatin acid [extracellular] <=> HCO3- [extracellular] + 4-hydroxy-atorvastatin-acid / para-hydroxy-atorvastatin acid [cytosol]. uptake of 4-hydroxy-atorvastatin-acid into hepatocytes, encoded by SLCO1B1 or SLCO2B1. PMID 21942630.
- HCO3- [cytosol] + 4-hydroxy-atorvastatin-lactone / para-hydroxy-atorvastatin lactone [extracellular] <=> HCO3- [extracellular] + 4-hydroxy-atorvastatin-lactone / para-hydroxy-atorvastatin lactone [cytosol]. uptake of 4-hydroxy-atorvastatin-lactone into hepatocytes, encoded by SLCO1B1 or SLCO2B1. PMID 21942630.
- HCO3- [cytosol] + 6-epipravastatin [extracellular] <=> HCO3- [extracellular] + 6-epipravastatin [cytosol]. uptake of 6-epi-pravastatin by hepatocytes, encoded by SLCO1B1 or SLCO2B1. PMID 17177112.
- HCO3- [cytosol] + atorvastatin-acid [extracellular] <=> HCO3- [extracellular] + atorvastatin-acid [cytosol]. uptake of atorvastatin by enterocytes, encoded by SLCO2B1. PMID 21710988.
- H+ [extracellular] + atorvastatin-acid [extracellular] <=> H+ [cytosol] + atorvastatin-acid [cytosol]. uptake of atorvastatin by enterocytes by MCT1, encoded by SLC16A1. PMID 10751037, 14695265, 9639576.
- ATP + atorvastatin-acid => AMP + PPi + atorvastatin-lactone in the cytosol. lactonization of atorvastatin in hepatocytes, no gene assigned. PMID 11038166, 14531725, 11950779.
- H2O + atorvastatin-lactone => H+ + atorvastatin-acid in the cytosol. conversion of lactone to acid form of atorvastatin in hepatocytes (EC 3.1.1.2), encoded by PON3. PMID 11038166, 14531725, 11950779.
- atorvastatin-acid [cytosol] <=> atorvastatin-acid [endoplasmic reticulum]. ATVACIDitr, no gene assigned.
- H+ + NADPH + O2 + atorvastatin-acid => H2O + NADP+ + 2-hydroxy-atorvastatin-acid / ortho-hydroxy-atorvastatin acid in the endoplasmic reticulum. oxidation of atorvastatin acid to 2-hydroxy-atorvastatin-acid in hepatocytes (EC 1.14.13.-, 1.14.14.1), encoded by CYP3A5 or CYP2C8 or CYP3A4. PMID 14531725, 9804052, 12036392, 15998357, 16388406, 18720283.
- UDP-glucuronate + 2-hydroxy-atorvastatin-acid / ortho-hydroxy-atorvastatin acid => UDP + 2-hydroxy-atorvastatin-acyl-glucuronide in the endoplasmic reticulum. glucuronidation of 2-hydroxy-atorvastatin-acid in hepatocytes (EC 2.4.1.17), encoded by UGT1A3 or UGT1A4. PMID 17470524, 16258024.
- UDP-glucuronate + atorvastatin-acid => UDP + atorvastatin-acyl-glucuronide / G2 in the endoplasmic reticulum. glucuronidation of atorvastatin to atorvastatin acyl glucuronide (G2) in hepatocytes (EC 2.4.1.17), encoded by UGT2B7 or UGT1A1 or ENSG00000242366 or UGT1A3 or UGT1A4. PMID 17470524.
- HCO3- [cytosol] + atorvastatin-lactone [extracellular] <=> HCO3- [extracellular] + atorvastatin-lactone [cytosol]. uptake of atorvastatin-lactone into hepatocytes, encoded by SLCO1B1 or SLCO2B1. PMID 21942630.
- atorvastatin-lactone [cytosol] <=> atorvastatin-lactone [endoplasmic reticulum]. ATVLACitr, no gene assigned.
- H+ + NADPH + O2 + atorvastatin-lactone => H2O + NADP+ + 2-hydroxy-atorvastatin-lactone / ortho-hydroxy-atorvastatin lactone in the endoplasmic reticulum. oxidation of atorvastatin lactone to 2-hydroxy-atorvastatin-lactone in hepatocytes (EC 1.14.13.-, 1.14.14.1), encoded by CYP3A5 or CYP3A4. PMID 14531725, 9804052, 12036392, 15998357, 16388406, 18720283.
- UDP-glucuronate + 2-hydroxy-atorvastatin-lactone / ortho-hydroxy-atorvastatin lactone => H+ + UDP + 2-hydroxy-atorvastatin-lactone-glucuronide in the endoplasmic reticulum. glucuronidation of 2-hydroxy-atorvastatin-lactone in hepatocytes (EC 2.4.1.17), encoded by UGT1A3 or UGT1A4. PMID 17470524, 16258024.
- UDP-glucuronate + atorvastatin-lactone => H+ + UDP + atorvastatin-lactone-ether-glucuronide / G3 in the endoplasmic reticulum. glucuronidation of atorvastatin lactone to atorvastain lactone ether glucuronide (G3) in hepatocytes (EC 2.4.1.17), encoded by UGT2B7 or UGT1A1 or ENSG00000242366 or UGT1A3 or UGT1A4. PMID 17470524.
- HCO3- [cytosol] + cerivastatin [extracellular] <=> HCO3- [extracellular] + cerivastatin [cytosol]. cerivastatin uptake by hepatocytes, encoded by SLCO1B1. PMID 20516252.
- cerivastatin [cytosol] <=> cerivastatin [endoplasmic reticulum]. CRVSitr, no gene assigned.
- 2 H+ + NADPH + O2 + SAH + cerivastatin => H2O2 + NADP+ + SAM + cerivastatin-M1 in the endoplasmic reticulum. demethylation of cerivastatin to M1 in hepatocytes (EC 1.14.14.1, 1.14.13.-), encoded by CYP2C8 or CYP3A4. PMID 12433802, 9172950, 10976657, 20739906, 9804052, 11129127.
- UDP-glucuronate + cerivastatin-M1 => H+ + UDP + cerivastatin-M1-glucuronide in the endoplasmic reticulum. glucuronidation of cerivastatin-M1 (EC 2.4.1.17), encoded by UGT1A1 or UGT1A3. PMID 9172950, 11950779, 15801541.
- HCO3- [cytosol] + fluvastatin [extracellular] <=> HCO3- [extracellular] + fluvastatin [cytosol]. uptake of fluvastatin by enterocytes, encoded by SLCO2B1.
- fluvastatin [cytosol] <=> fluvastatin [peroxisome]. FVSitx, no gene assigned.
- CoA + H2O + NAD+ + fluvastatin => acetyl-CoA + H+ + H2O2 + NADH + deoxy-fluvastatin-dinor in the peroxisome. formation of deoxy-fluvastatin-dinor (EC 1.3.3.6, 4.2.1.17, 1.1.1.35, 2.3.1.16), encoded by ACAA1 or EHHADH or HSD17B4 or ACOX1. PMID 9804052, 8104114.
- ATP + CoA + fluvastatin => AMP + PPi + fluvastatin-CoA form in the cytosol. FVSCOAhc, no gene assigned.
- fluvastatin-CoA form [cytosol] <=> fluvastatin-CoA form [peroxisome]. FVSCOAitx, no gene assigned.
- 4 CoA + 4 NAD+ + NADPH + 2 O2 + fluvastatin-CoA form => 4 acetyl-CoA + 4 H+ + 2 H2O + 2 H2O2 + 4 NADH + NADP+ + des-isoproylpropionic-acid-fluvastatin-CoA in the peroxisome. beta oxidation (4 cycles) & CYP oxidation of fluvastatin-CoA to des-isoproylpropionic-acid-fluvastatin-CoA in hepatocytes (EC 1.3.3.6, 4.2.1.17, 1.1.1.35, 2.3.1.16, 1.14.13.-), encoded by ACAA1 or EHHADH or HSD17B4 or CYP2C9 or ACOX1. PMID 9804052, 8104114.
- fluvastatin [cytosol] <=> fluvastatin [endoplasmic reticulum]. FVSitr, no gene assigned.
- H+ + NADPH + O2 + fluvastatin => H2O + NADP+ + 5-hydroxy-fluvastatin in the endoplasmic reticulum. oxidation of fluvastatin to 5-hydroxy-fluvastatin in hepatocytes (EC 1.14.13.-, 1.14.14.1), encoded by CYP2D6 or CYP2C9 or CYP2C8 or CYP3A4. PMID 10064574, 11368292, 8104114, 9804052.
- H+ + NADPH + O2 + fluvastatin => H2O + NADP+ + 6-hydroxy-fluvastatin in the endoplasmic reticulum. oxidation of fluvastatin to 6-hydroxy-fluvastatin in hepatocytes (EC 1.14.13.-), encoded by CYP2C9. PMID 10064574, 11368292, 8104114, 9804052.
- 4 H+ + NADPH + O2 + 3 SAH + fluvastatin => H2O2 + NADP+ + 3 SAM + N-desisopropyl-fluvastatin in the endoplasmic reticulum. oxidation of fluvastatin to N-desisopropyl-fluvastatin in hepatocytes (EC 1.14.13.-), encoded by CYP2C9. PMID 10064574, 11368292, 8104114, 9804052.
- HCO3- [cytosol] + pitavastatin [extracellular] <=> HCO3- [extracellular] + pitavastatin [cytosol]. uptake of pitavastatin by enterocytes, encoded by SLCO1A2 or SLCO2B1.
- HCO3- [cytosol] + pravastatin [extracellular] <=> HCO3- [extracellular] + pravastatin [cytosol]. uptake of pravastatin by enterocytes, encoded by SLCO2B1. PMID 12724351.
- HCO3- [cytosol] + rosuvastatin [extracellular] <=> HCO3- [extracellular] + rosuvastatin [cytosol]. uptake of rosuvastatin by enterocytes, encoded by SLCO1A2 or SLCO2B1.
- HCO3- [cytosol] + simvastatin lactone form [extracellular] <=> HCO3- [extracellular] + simvastatin lactone form [cytosol]. uptake of simvastatin by hepatocytes, encoded by SLCO1B1. PMID 21245207, 19785645, 21942630, 21436344.
- H2O + simvastatin lactone form => H+ + simvastatin dihydroxy acid form in the cytosol. conversion of simvastatin pro-drug to active form (EC 3.1.1.2), encoded by PON3. PMID 1976071, 9321523, 1971563, 11950779.
- simvastatin dihydroxy acid form [cytosol] <=> simvastatin dihydroxy acid form [endoplasmic reticulum]. SMVACIDitr, no gene assigned.
- UDP-glucuronate + simvastatin dihydroxy acid form => UDP + simvastatin-acyl-glucuronide in the endoplasmic reticulum. glucuronidation of the open acid form of simvastatin (EC 2.4.1.17), encoded by UGT1A1 or UGT1A3. PMID 11950779.
- simvastatin-acyl-glucuronide => glucuronate + simvastatin lactone form in the endoplasmic reticulum. spontaneous conversion of glucuronide to lactone form of simvastatin, no gene assigned. PMID 11950779.
- H+ + NADPH + O2 + simvastatin lactone form => H2O + NADP+ + 6'-beta-hydroxy simvastatin lactone in the endoplasmic reticulum. oxidation of simvastatin to 6-beta-hydroxy simvastatin (EC 1.14.13.-, 1.14.14.1), encoded by CYP2D6 or CYP3A5 or CYP2C8 or CYP3A4. PMID 9321523, 9804052, 1976071, 1971563, 15998357, 9217719, 16388406.
- 6'-beta-hydroxy simvastatin lactone [endoplasmic reticulum] <=> 6'-beta-hydroxy simvastatin lactone [cytosol]. 6HSMVitr, no gene assigned.
- H2O + 6'-beta-hydroxy simvastatin lactone => H+ + 6'-beta-hydroxy simvastatin acid in the cytosol. conversion of 6-beta-hydroxy simvastatin lactone to acid form (EC 3.1.1.2), encoded by PON3. PMID 1976071, 9321523.
- H+ + NADPH + O2 + simvastatin lactone form => 2 H2O + NADP+ + 6'-exomethylene-simvastatin-lactone form in the endoplasmic reticulum. oxidation of simvastatin to 6-exomethylene lactone form (EC 1.14.13.-, 1.14.14.1), encoded by CYP2D6 or CYP3A5 or CYP2C8 or CYP3A4. PMID 9321523, 9804052, 1976071, 1971563, 15998357, 9217719, 16388406.
- NADPH + 2 O2 + 6'-exomethylene-simvastatin-lactone form => H2O2 + NADP+ + 6'-beta-carboxy-simvastatin-lactone form in the endoplasmic reticulum. oxidation of 6-exomethylene simvastatin to 6-beta-hydroxy carboxy simvastatin lactone form (EC 1.14.13.-, 1.14.14.1), encoded by CYP2D6 or CYP3A5 or CYP2C8 or CYP3A4. PMID 9321523, 9804052, 1976071, 1971563, 15998357, 9217719, 16388406.
- 6'-beta-carboxy-simvastatin-lactone form [cytosol] <=> 6'-beta-carboxy-simvastatin-lactone form [endoplasmic reticulum]. 6CSMVitr, no gene assigned.
- rosuvastatin [cytosol] <=> rosuvastatin [endoplasmic reticulum]. RSVitr, no gene assigned.
- H+ + NADPH + O2 + 2 SAH + rosuvastatin => H2O2 + NADP+ + 2 SAM + N-desmethyl-rosuvastatin in the endoplasmic reticulum. demethylation of rosuvastatin in hepatocytes (EC 1.14.13.-), encoded by CYP2C9 or CYP2C19. PMID 14693307, 11256847, 22108655.
- 2 UDP-glucuronate + rosuvastatin => 2 UDP + rosuvastatin-glucuronide in the endoplasmic reticulum. glucuronidation of rosuvastatin in hepatocytes, no gene assigned. PMID 14693307, 11256847, 22108655.
- rosuvastatin-glucuronide => 2 glucuronate + rosuvastatin-5S-lactone in the endoplasmic reticulum. spontaneous conversion to rosuvastatin-5S-lactone in hepatocytes, no gene assigned. PMID 14693307, 11256847, 22108655, 11950779, 15801541.
- rosuvastatin-5S-lactone [cytosol] <=> rosuvastatin-5S-lactone [endoplasmic reticulum]. RSVLACitr, no gene assigned.
- pravastatin [cytosol] <=> pravastatin [endoplasmic reticulum]. PVSitr, no gene assigned.
- H+ + 2 NADPH + 2 O2 + pravastatin => 2 H2O + 2 NADP+ + 3'-alpha,5'beta-dihydroxy-pravastatin / 3'-alpha5'beta6'beta-trihydroxy pravastatin in the endoplasmic reticulum. conversion of pravastatin to 3-alpha-5-beta-dihydroxy pravastatin in entercoytes (EC 1.14.13.-), encoded by CYP3A4. PMID 9929499, 1680649, 9804052, 11192473.
- 6 H+ + NADPH + 5 SAH + pravastatin => 2 H2O + NADP+ + 5 SAM + desacyl dehydro-pravastatin in the endoplasmic reticulum. oxidation of pravastatin to desacyl pravastatin in hepatocytes (EC 1.14.13.-), encoded by CYP3A4. PMID 9929499, 1680649, 9804052, 11192474.
- pitavastatin [cytosol] <=> pitavastatin [endoplasmic reticulum]. PTVSTitr, no gene assigned.
- 2 UDP-glucuronate + pitavastatin => 2 UDP + pitavastatin-glucuronide in the endoplasmic reticulum. glucuronidation of pitavastatin in hepatocytes (EC 2.4.1.17), encoded by UGT1A6 or UGT2B7 or UGT1A1 or UGT1A3 or UGT1A4. PMID 12519692, 15801541, 11950779.
- H+ + NADPH + 2 O2 + pitavastatin => H2O2 + NADP+ + pitavastatin-M13 in the endoplasmic reticulum. oxidation of pitavastatin to pitavastatin-M13 in hepatocytes (EC 1.14.13.-, 1.14.14.1), encoded by CYP2C9 or CYP2C8. PMID 12519692, 10077432.
- 3-hydroxy R-ibuprofen [cytosol] <=> 3-hydroxy R-ibuprofen [extracellular]. release of R-3-hydroxy-ibuprofen into hepatic vein, no gene assigned. PMID 9515184.
- 2 CoA + 2 FAD + 2 H2O + 2 NAD+ + 3'-S-hydroxy-pravastatin-CoA => 2 acetyl-CoA + 2 FADH2 + 2 H+ + 2 NADH + O2 + 3'-S-hydroxy-pravastatin-tetranor-CoA in the mitochondria. beta oxidation of 3-S-hydroxy-pravastatin-CoA to tatranor-CoA derivative in hepatocytes, mitochondria (EC 1.3.99.-, 4.2.1.17, 1.1.1.211, 2.3.1.16), encoded by ACADVL or HADHA or HADHB. PMID 1680649.
- 3'-S-hydroxy-pravastatin-tetranor-CoA [mitochondria] <=> 3'-S-hydroxy-pravastatin-tetranor-CoA [cytosol]. 3HPVSTETCOAitm, no gene assigned.
- H2O + 3'-S-hydroxy-pravastatin-tetranor-CoA => CoA + H+ + 3'-S-hydroxy-pravastatin-tetranor in the cytosol. 3HPVSTEThc, no gene assigned.
- SAM + 3-hydroxy-acetaminophen => H+ + SAH + 3-methoxy-acetaminophen in the cytosol. formation of 3-methoxy-acetaminophen in hepatocytes, no gene assigned. PMID 6705983, 3936286, 12418493.
- 3-methoxy-acetaminophen [cytosol] <=> 3-methoxy-acetaminophen [endoplasmic reticulum]. 3MEACMPitr, no gene assigned.
- SAH + UDP-glucuronate + 3-methoxy-acetaminophen => SAM + UDP + glucuronide-conjugate of 3-methoxy-acetaminophen in the endoplasmic reticulum. glucuronidation of 3-methoxy-acetaminophen in hepatocytes (EC 2.4.1.17), encoded by UGT1A6 or UGT1A1. PMID 1026559, 11215692.
- H2O + 6'-beta-carboxy-simvastatin-lactone form => H+ + 6'-beta-carboxy-simvastatin-acid form in the cytosol. conversion of 6-beta-carboxy simvastatin lactone to acid form (EC 3.1.1.2), encoded by PON3. PMID 1976071, 9321523.
- 6'-beta-hydroxy-lovastatin lactone form [extracellular] <=> 6'-beta-hydroxy-lovastatin lactone form [cytosol]. uptake of 6-beta-hydroxy-lovastatin by hepatocytes, no gene assigned. PMID 16714062, 19785645.
- 6'-exomethylene-lovastatin lactone form [extracellular] <=> 6'-exomethylene-lovastatin lactone form [cytosol]. uptake of 6-exomethylene-lovastatin by hepatocytes, no gene assigned. PMID 16714062, 19785645.
- H+ [extracellular] + allopurinol [extracellular] => H+ [cytosol] + allopurinol [cytosol]. uptake of allopurinol by the enterocytes, encoded by SLC28A3. PMID 17655371.
- allopurinol [extracellular] <=> allopurinol [cytosol]. uptake of allopurinol by the hepatocytes, encoded by SLC22A7. PMID 17655371.
- ATP [cytosol] + H2O [cytosol] + acetaminophen/paracetamol [extracellular] => ADP [cytosol] + H+ [cytosol] + Pi [cytosol] + acetaminophen/paracetamol [cytosol]. uptake of acetaminophen by the hepatocytes, encoded by ABCC3.
- PAPS + acetaminophen/paracetamol => H+ + PAP + sulphate-conjugate-acetaminophen in the cytosol. sulphation of acetaminophen in hepatocytes (EC 2.8.2.1), encoded by SULT1A1. PMID 2088871, 11535246, 9194521, 11215692.
- acetaminophen/paracetamol [cytosol] <=> acetaminophen/paracetamol [endoplasmic reticulum]. ACMPitr, no gene assigned.
- H+ + NADPH + O2 + acetaminophen/paracetamol => H2O + NADP+ + 3-hydroxy-acetaminophen in the endoplasmic reticulum. oxidation of acetaminophen to 3-OH-acetaminophen in hepatocytes (EC 1.14.13.-), encoded by CYP2E1 or CYP2A6. PMID 11095574.
- 3-hydroxy-acetaminophen [cytosol] <=> 3-hydroxy-acetaminophen [endoplasmic reticulum]. 3OHACMPitr, no gene assigned.
- Na+ [extracellular] + allopurinol [extracellular] => Na+ [cytosol] + allopurinol [cytosol]. uptake of allopurinol by the enterocytes, encoded by SLC28A2 or SLC28A1 or SLC28A3. PMID 14625347, 17722647.
- S-carboxy ibuprofen [cytosol] <=> S-carboxy ibuprofen [extracellular]. release of S-carboxy ibuprofen into hepatic vein, no gene assigned. PMID 9515184.
- cerivastatin-M1 [cytosol] <=> cerivastatin-M1 [extracellular]. exit of cerivastatin-M1 into hepatic vein, no gene assigned. PMID 10976657.
- ATP [cytosol] + H2O [cytosol] + cerivastatin-M1 [cytosol] => ADP [cytosol] + H+ [cytosol] + Pi [cytosol] + cerivastatin-M1 [extracellular]. efflux of cerivastatin-M1 into bile, encoded by ABCG2.
- ATP [cytosol] + H2O [cytosol] + cerivastatin-M23 [cytosol] => ADP [cytosol] + H+ [cytosol] + Pi [cytosol] + cerivastatin-M23 [extracellular]. efflux of cerivastatin-M23 into bile, encoded by ABCG2.
- cerivastatin-M23 [cytosol] <=> cerivastatin-M23 [extracellular]. exit of cerivastatin-M23 into hepatic vein, no gene assigned. PMID 10976657.
- Gliclazide [extracellular] <=> Gliclazide [cytosol]. uptake of gliclazide into enterocytes, no gene assigned. PMID 18844675, 1794262.
- Gliclazide [cytosol] <=> Gliclazide [endoplasmic reticulum]. GLZitr, no gene assigned.
- H+ + NADPH + O2 + Gliclazide => H2O + NADP+ + 6-beta-OH-gliclazide in the endoplasmic reticulum. oxidation of gliclazide to 6-beta-OH-gliclazide in hepatocytes (EC 1.14.13.-, 1.14.14.1), encoded by CYP2D6 or CYP2C9 or CYP2C8 or CYP2C19. PMID 18204476, 1794262, 17517049, 8825191, 3984386.
- H+ + NADPH + O2 + Gliclazide => H2O + NADP+ + 7-beta-OH-gliclazide in the endoplasmic reticulum. oxidation of gliclazide to 7-beta-OH-gliclazide in hepatocytes (EC 1.14.13.-, 1.14.14.1), encoded by CYP2C9 or CYP2C8 or CYP2C19. PMID 18204476, 1794262, 17517049, 8825191, 3984386.
- H+ + NADPH + O2 + Gliclazide => H2O + NADP+ + Methyl-hydroxy-gliclazide in the endoplasmic reticulum. oxidation of gliclazide to methyl-hydroxy-gliclazide in hepatocytes (EC 1.14.13.-, 1.14.14.1), encoded by CYP2C18 or CYP2C9 or CYP2C19. PMID 18204476, 1794262, 17517049, 8825191, 3984386.
- ibuprofen-CoA-R form <=> ibuprofen-CoA-S form in the cytosol. chiral conversion of R to S form of iburpofen in hepatocytes (EC 5.1.99.4), encoded by AMACR. PMID 8381432, 19949916.
- urate [cytosol] + ibuprofen-R [extracellular] <=> urate [extracellular] + ibuprofen-R [cytosol]. uptake of ibuprofen-R into hepatocytes, no gene assigned. PMID 9918568, 21389119, 10462545, 18309312, 12883891.
- ibuprofen-R [cytosol] <=> ibuprofen-R [endoplasmic reticulum]. IBUP Ritr, no gene assigned.
- H+ + NADPH + O2 + ibuprofen-R => H2O + NADP+ + 2-hydroxy-R-ibuprofen in the endoplasmic reticulum. oxidation of R-ibuprofen to 2-hydroxy-ibuprofen in heaptocytes (EC 1.14.13.-, 1.14.14.1), encoded by CYP2C9 or CYP2C8 or CYP3A4 or CYP2C19. PMID 9296349, 18787056.
- H+ + NADPH + O2 + ibuprofen-R => H2O + NADP+ + 3-hydroxy R-ibuprofen in the endoplasmic reticulum. oxidation of R-ibuprofen to 3-hydroxy-ibuprofen in heaptocytes (EC 1.14.13.-, 1.14.14.1), encoded by CYP2C9 or CYP2C8 or CYP3A4 or CYP2C19. PMID 9296349, 18787056.
- Nitropyridine metabolite of nifedipine [cytosol] <=> Nitropyridine metabolite of nifedipine [extracellular]. exit of nitropyridine metabolite of nifedipine into portal vein, no gene assigned. PMID 3203042.
- oxypurinol [extracellular] <=> oxypurinol [cytosol]. uptake of oxypurinol by hepatocytes, encoded by SLC22A7. PMID 17655371.
- ATP [cytosol] + H2O [cytosol] + rosuvastatin-5S-lactone [cytosol] => ADP [cytosol] + H+ [cytosol] + Pi [cytosol] + rosuvastatin-5S-lactone [extracellular]. efflux of rosuvastatin-5S-lactone into bile, encoded by ABCG2.
- 2 H2O + rosuvastatin-5S-lactone => 2 H+ + rosuvastatin in the cytosol. conversion of lactone to open acid form of rosuvastatin (EC 3.1.1.81), encoded by PON3. PMID 14693307, 11256847, 22108655, 11950779, 15801541.
- AKG [cytosol] + Na+ [extracellular] + Torasemide [extracellular] <=> AKG [extracellular] + Na+ [cytosol] + Torasemide [cytosol]. uptake of torasemide into hepatocytes via OAT1, encoded by SLC22A6. PMID 15039295, 16934049, 15592327, 10919840.
- ibuprofen-S [cytosol] <=> ibuprofen-S [endoplasmic reticulum]. IBUP Sitr, no gene assigned.
- Nitropyridine metabolite of nifedipine [cytosol] <=> Nitropyridine metabolite of nifedipine [endoplasmic reticulum]. NFDNPYitr, no gene assigned.
- SAH + Nitropyridine metabolite of nifedipine => SAM + acid metabolite of nifedipine in the endoplasmic reticulum. demethylation of nitropyridine metabolite of nifedipine in hepatocytes, no gene assigned. PMID 3203042, 12814972, 3609112.
- H+ + NADPH + O2 + acid metabolite of nifedipine => H2O + NADP+ + hydroxy metabolite of nifedipine in the endoplasmic reticulum. oxidation of acid metabolite of nifedipine in hepatocytes (EC 1.14.13.-, 1.14.14.1), encoded by CYP3A5 or CYP3A4. PMID 3203042, 12814972, 3609112.
- pitavastatin-lactone [endoplasmic reticulum] <=> pitavastatin-lactone [cytosol]. PTVSTLACitr, no gene assigned.
- pitavastatin-M3 [cytosol] <=> pitavastatin-M3 [endoplasmic reticulum]. PTVSTM3itr, no gene assigned.
- acetaminophen-glutathione-conjugate [cytosol] <=> acetaminophen-glutathione-conjugate [endoplasmic reticulum]. ACMPGLUTitr, no gene assigned.
- H2O2 [endoplasmic reticulum] <=> H2O2 [cytosol]. H2O2itr, no gene assigned.
- 3-hydroxy S-ibuprofen [endoplasmic reticulum] <=> 3-hydroxy S-ibuprofen [cytosol]. 3HIBUP Sitr, no gene assigned.
- H+ + NADPH + O2 + Midazolam => H2O + NADP+ + 1'-OH-midazolam in the endoplasmic reticulum. oxidation of midazolam to 1-OH-midazolam in hepatocytes (EC 1.14.13.-, 1.14.14.1), encoded by CYP3A5 or CYP3A4. PMID 8689807, 3196361, 8185679, 18256203, 17635335.
- H2O + 3''-hydroxy-lovastatin lactone form => H+ + 3''-hydroxy-lovastatin acid form in the cytosol. conversion of 3-hydroxy-lovastatin lactone to acid form (EC 3.1.1.2), encoded by PON3. PMID 1929403.
- H+ + NADPH + O2 + Midazolam => H2O + NADP+ + 4-OH-midazolam in the endoplasmic reticulum. oxidation of midazolam to 4-OH-midazolam in hepatocytes (EC 1.14.13.-, 1.14.14.1), encoded by CYP3A5 or CYP3A4. PMID 8689807, 3196361, 8185679, 18256203, 17635335.
- H+ + NADPH + O2 + cyclosporine => H2O + NADP+ + AM1 (cyclosporine) in the endoplasmic reticulum. oxidation of cyclosporine to AM1 in hepatocytes (EC 1.14.13.-, 1.14.14.1), encoded by CYP3A5 or CYP3A4. PMID 8361996, 2568911, 10503812.
- H+ + NADPH + O2 + cyclosporine => H2O + NADP+ + AM9 (cyclosporine) in the endoplasmic reticulum. oxidation of cyclosporine to AM9 in hepatocytes (EC 1.14.13.-, 1.14.14.1), encoded by CYP3A5 or CYP3A4. PMID 8361996, 2568911, 10503812.
- cyclosporine [extracellular] <=> cyclosporine [cytosol]. uptake of cyclosporine by the enterocytes, no gene assigned. PMID 1540489.
- ATP [cytosol] + H2O [cytosol] + cyclosporine [cytosol] => ADP [cytosol] + H+ [cytosol] + Pi [cytosol] + cyclosporine [extracellular]. efflux of cyclosporine by P-gp from the enterocytes into lumen (EC 3.6.3.44), encoded by ABCB1. PMID 20103563.
- cyclosporine [cytosol] <=> cyclosporine [endoplasmic reticulum]. CSAitr, no gene assigned.
- ATP [cytosol] + H2O [cytosol] + Losartan [cytosol] => ADP [cytosol] + H+ [cytosol] + Pi [cytosol] + Losartan [extracellular]. efflux of losartan by P-gp from the enterocytes into lumen (EC 3.6.3.44), encoded by ABCB1. PMID 20103563.
- chloride [cytosol] + Losartan [extracellular] <=> chloride [extracellular] + Losartan [cytosol]. uptake of losartan via antiport into enterocytes, no gene assigned. PMID 12024214.
- H+ + NADPH + O2 + lovastatin lactone form => H2O + NADP+ + 3''-hydroxy-lovastatin lactone form in the endoplasmic reticulum. oxidation of lovastatin to 3-hydroxy-lovastatin in hepatocytes (EC 1.14.13.-, 1.14.14.1), encoded by CYP3A5 or CYP2C8 or CYP3A4. PMID 1929403, 15998357, 11029845.
- 3''-hydroxy-lovastatin lactone form [endoplasmic reticulum] <=> 3''-hydroxy-lovastatin lactone form [cytosol]. 3HLVSTitr, no gene assigned.
- ATP [cytosol] + H2O [cytosol] + lovastatin lactone form [cytosol] => ADP [cytosol] + H+ [cytosol] + Pi [cytosol] + lovastatin lactone form [extracellular]. efflux of lovastatin lactone by P-gp from the enterocytes into lumen (EC 3.6.3.44), encoded by ABCB1. PMID 20103563.
- lovastatin lactone form [extracellular] <=> lovastatin lactone form [cytosol]. uptake of lovastatin by enterocytes, no gene assigned. PMID 16714062.
- lovastatin lactone form [cytosol] <=> lovastatin lactone form [endoplasmic reticulum]. LVSTitr, no gene assigned.
- Midazolam [extracellular] <=> Midazolam [cytosol]. uptake of midazolam by enterocytes, no gene assigned. PMID 17498391.
- ATP [cytosol] + H2O [cytosol] + Midazolam [cytosol] => ADP [cytosol] + H+ [cytosol] + Pi [cytosol] + Midazolam [extracellular]. efflux of midazolam by P-gp from the enterocytes into lumen (EC 3.6.3.44), encoded by ABCB1. PMID 12751631.
- Midazolam [cytosol] <=> Midazolam [endoplasmic reticulum]. MDZitr, no gene assigned.
- Tacrolimus [extracellular] <=> Tacrolimus [cytosol]. uptake of tacrolimus by enterocytes, no gene assigned. PMID 12676880.
- ATP [cytosol] + H2O [cytosol] + Tacrolimus [cytosol] => ADP [cytosol] + H+ [cytosol] + Pi [cytosol] + Tacrolimus [extracellular]. efflux of tacrolimus into intestinal lumen by P-gp, encoded by ABCB1. PMID 12190331, 12676880.

Subsystem: Drug metabolism